One subsystem of AGORA2 Campylobacter coli 317 04, a genome-scale metabolic model of Campylobacter coli 317 04, version 2.01: 7 reactions and 9 genes.

1. 2,2-iminodipropanoate:NAD+ oxidoreductase (L-alanine-forming)
   Alanopine + H2O + NAD+ <=> L-alanine + H+ + NADH + Pyruvate  (cytosol)
   Genes: WP_002825286.1

2. 2,3-diaminopropanoate ammonia-lyase
   2,3-diaminopropionate + H2O <=> 2 Ammonium + Pyruvate  (cytosol)
   Genes: WP_002826261.1

3. Aminobutyraldehyde Dehydrogenase, EC 1.2.1.-, 1.2.1.19, 1.2.1.3
   4-Aminobutanal + H2O + NAD+ => 4-Aminobutanoate + 2 H+ + NADH  (cytosol)
   Genes: WP_002825109.1 or (CCO71_RS01180 or WP_002824902.1) or CCO71_RS02210

4. 4-Aminobutyraldehyde:nad[c]+ oxidoreductase, EC 1.2.1.3
   4-Aminobutanal + H2O + NADP+ <=> 4-Aminobutanoate + 2 H+ + NADPH  (cytosol)
   Genes: WP_002825109.1

5. Aspartate 1-Decarboxylase, EC 4.1.1.11, 4.1.1.15
   L-aspartate + H+ => beta-alanine + CO2  (cytosol)
   Genes: 887300.3.28.peg

6. beta-Alanyl-CoA cmmonia-lyase
   beta-Alanyl-CoA <=> H+ + Ammonium + acryloyl-CoA(4-)  (cytosol)
   Genes: WP_002787858.1 or CCO71_RS07185

7. Beta-Aminopropion Aldehyde:NAD+ Oxidoreductase
   beta-Aminopropion aldehyde + H2O + NAD+ => beta-alanine + 2 H+ + NADH  (cytosol)
   Genes: WP_002825109.1 or CCO71_RS02210

Genes: WP_002825286.1, WP_002826261.1, WP_002825109.1, CCO71_RS01180, WP_002824902.1, CCO71_RS02210, 887300.3.28.peg, WP_002787858.1, CCO71_RS07185

Subsystem: Beta-alanine metabolism